One subsystem of AGORA2 Bacillus megaterium NBRC 15308 ATCC 14581, a genome-scale metabolic model of Bacillus megaterium NBRC 15308 ATCC 14581, version 2.01: 6 reactions and 18 genes.

reaction | equation | compartment | EC | gene rule | PMID
3-Hydroxyphenylacetate,NADH:oxygen oxidoreductase (3-hydroxylating) | 3-Hydroxyphenylacetate + H+ + NADH + O2 → (3,4-dihydroxyphenyl)acetate + H2O + NAD+ | cytosol | 1.14.13.3 | BMT_RS16810 or BMT_RS25935 | -
4 carboxy 2 hydroxymuconate 6 semialdehyde dehydrogenase | 5-Carboxymethyl-2-hydroxymuconate semialdehyde + H2O + NAD+ → 5-Carboxymethyl-2-hydroxymuconate + 2 H+ + NADH | cytosol | 1.1.1.312 | BMT_RS16840 | -
4-hydroxyphenylacetate,nadh[c]:oxygen oxidoreductase (3-hydroxylating) | 4-hydroxyphenylacetate + H+ + NADH + O2 → (3,4-dihydroxyphenyl)acetate + H2O + NAD+ | cytosol | 1.14.13.3 | BMT_RS16810 or BMT_RS25935 | -
prephenate dehydrogenase | NAD+ + Prephenate → 3-(4-hydroxyphenyl)pyruvate + CO2 + NADH | cytosol | 1.3.1.12 | BMT_RS27530 or BMT_RS09675 | -
Tyrosine Transaminase | 2-Oxoglutarate + L-tyrosine ⇌ 3-(4-hydroxyphenyl)pyruvate + L-glutamate | cytosol | 2.6.1.1, 2.6.1.5, 2.6.1.57, 2.6.1.9 | (BMT_RS25990 or BMT_RS14430 or BMT_RS20025 or BMT_RS07685 or BMT_RS14465 or BMT_RS04115 or BMT_RS24510 or BMT_RS00955 or BMT_RS17920 or BMT_RS14455 or BMT_RS14665) or ((BMT_RS14460 or BMT_RS27525) and (BMT_RS27525 or BMT_RS14460)) | -
PrephenateNADP+ oxidoreductase(decarboxylating) | NADP+ + Prephenate → 3-(4-hydroxyphenyl)pyruvate + CO2 + NADPH | cytosol | 1.3.1.13 | BMT_RS27530 or BMT_RS09675 | -

Genes: BMT_RS16810, BMT_RS25935, BMT_RS16840, BMT_RS27530, BMT_RS09675, BMT_RS25990, BMT_RS14430, BMT_RS20025, BMT_RS07685, BMT_RS14465, BMT_RS04115, BMT_RS24510, BMT_RS00955, BMT_RS17920, BMT_RS14455, BMT_RS14665, BMT_RS14460, BMT_RS27525

Subsystem: Tyrosine metabolism